Model Exported from COBRA Toolbox (duartetorreserick/Genome-scale_metabolic_reconstruction): chlorophyll cycle
Organism: an organism or community that the file does not name
6 reactions and 5 genes.
The model file names no subsystems; reactions are grouped by the subsystem or pathway that their identifiers have in BiGG, VMH, KEGG or MetaCyc, so a group may be only a fragment of its pathway.

reaction | equation | compartment | EC | gene rule | PMID
7-hydroxymethyl chlorophyll a reductase | 2 H+ + 2 a reduced ferredoxin [iron-sulfur] cluster + 71-hydroxychlorophyll a -> H2O + 2 an oxidized ferredoxin [iron-sulfur] cluster + chlorophyll a | cytosol | 1.17.7.2 | G_PHVUL.007G238800 [PHVUL.007G238800] | -
chlorophyllide-a:phytyl-diphosphate phytyltransferase | diphosphate + chlorophyll a -> H+ + phytyl diphosphate + chlorophyllide a | cytosol | 2.5.1.62 | G_PHVUL.008G096500 [PHVUL.008G096500] | -
rxn11737 | H+ + NADPH + oxygen + chlorophyllide a -> H2O + NADP+ + 71-hydroxychlorophyllide a | cytosol | - | G_PHVUL.L001769 [PHVUL.L001769] or G_PHVUL.008G161000 [PHVUL.008G161000] or G_PHVUL.008G167850 [PHVUL.008G167850] | -
rxn11738 | H+ + NADPH + oxygen + 71-hydroxychlorophyllide a -> H2O + NADP+ + 71-dihydroxychlorophyllide a | cytosol | - | G_PHVUL.L001769 [PHVUL.L001769] or G_PHVUL.008G161000 [PHVUL.008G161000] or G_PHVUL.008G167850 [PHVUL.008G167850] | -
RXN-18400 | 71-dihydroxychlorophyllide a -> H2O + chlorophyllide b | cytosol | - | - | -
RXN-7674 | 2 H+ + chlorophyllide b + phytyl diphosphate -> diphosphate + chlorophyll b | cytosol | 2.5.1.62 | - | -